A KEGG organism pathway
Organism: Acidaminobacterium chupaoyuni (Prokaryotes > Bacteria > Clostridia > Acidaminobacterium)
Genes are placed on KEGG's reference pathway by orthology. The organism may not use every step.
Only part of this genome's gene assignments is listed here.

Reactions
* Glycine <=> Ammonia. Glycine + Tetrahydrofolate + NAD+ <=> 5,10-Methylenetetrahydrofolate + Ammonia + CO2 + NADH + H+ (R01221, EC 1.4.1.27). Catalysed by glycine cleavage system T protein (aminomethyltransferase): gcvT (ACJA3I_02365).
* L-Methionine <=> S-Adenosyl-L-methionine. Orthophosphate + Diphosphate + S-Adenosyl-L-methionine <=> ATP + L-Methionine + H2O (R00177, EC 2.5.1.6). Catalysed by S-adenosylmethionine synthetase: metK (ACJA3I_07680).
* 2-Dehydro-3-deoxy-D-arabino-heptonate 7-phosphate <=> 3-Dehydroquinate. 2-Dehydro-3-deoxy-D-arabino-heptonate 7-phosphate <=> 3-Dehydroquinate + Orthophosphate (R03083, EC 4.2.3.4). Catalysed by 3-dehydroquinate synthase: aroB (ACJA3I_08930).
* Pyruvate <=> Phosphoenolpyruvate. ATP + Pyruvate <=> ADP + Phosphoenolpyruvate (R00200, EC 2.7.1.40). Catalysed by pyruvate kinase: pyk (ACJA3I_00385).
* Xanthosine 5'-phosphate <=> Xanthine. Xanthosine 5'-phosphate + Diphosphate <=> Xanthine + 5-Phospho-alpha-D-ribose 1-diphosphate (R02142, EC 2.4.2.8). Catalysed by hypoxanthine phosphoribosyltransferase: hpt (ACJA3I_10285).

The pathway described above: Biosynthesis of secondary metabolites - Acidaminobacterium chupaoyuni
KEGG pathway achy01110
Class: Pathway map
